Generic genome-scale metabolic model of Homo sapiens (QuantitativeBiology/ai-hackathon-humangem): Glycine, serine and threonine metabolism
Organism: Homo sapiens
60 reactions and 57 genes.

1. ATP:(R)-glycerate 3-phosphotransferase, EC 2.7.1.31
   ATP + glycerate -> 3-phospho-D-glycerate + ADP + H+  (cytosol)
   Genes: GLYCTK
   Evidence: PMID 16753811, 216417, 2537226, 6252205

2. 3-Phospho-D-glycerate:NAD+ 2-oxidoreductase, EC 1.1.1.95
   3-phospho-D-glycerate + NAD+ <-> 3-phosphonooxypyruvate + H+ + NADH  (cytosol)
   Genes: PHGDH or UBAC2
   Evidence: PMID 14645240

3. 3-Phosphoserine:2-oxoglutarate aminotransferase, EC 2.6.1.52
   3-phosphonooxypyruvate + glutamate <-> 3-phosphoserine + AKG  (cytosol)
   Genes: PSAT1
   Evidence: PMID 12633500, 6089514

4. O-phospho-L-serine phosphohydrolase, EC 3.1.3.3
   3-phosphoserine + H2O -> Pi + serine  (cytosol)
   Genes: PSPH
   Evidence: PMID 4307821

5. 5,10-Methylenetetrahydrofolate:glycine hydroxymethyltransferase, EC 2.1.2.1
   serine + THF <-> 5,10-methylene-THF + glycine + H2O  (cytosol)
   Genes: SHMT1
   Evidence: PMID 10762066, 6821365, 8505317

6. S-Adenosyl-L-methionine:glycine N-methyltransferase, EC 2.1.1.20
   glycine + SAM -> H+ + SAH + sarcosine  (cytosol)
   Genes: GNMT
   Evidence: PMID 9597750 Closed in the default model.

7. dimethylglycine dehydrogenase (formaldehyde), EC 1.5.8.4
   formaldehyde + H+ + NADPH + sarcosine <-> dimethylglycine + H2O + NADP+  (cytosol)
   Genes: PDPR or DMGDH

8. L-Arginine:glycine amidinotransferase, EC 2.1.4.1
   arginine + glycine <-> guanidinoacetate + ornithine  (cytosol)
   Genes: GATM
   Evidence: PMID 15465786, 9148748

9. Formation of Hexanoyl-Glycine, EC 2.3.1.13
   glycine + hexanoyl-CoA -> CoA + H+ + Hexanoyl-Glycine  (cytosol)
   Genes: GLYAT
   Evidence: PMID 500826, 8283379, 22133302, 8725270 Closed in the default model.

10. Formation of Suberyl-Glycine, EC 2.3.1.13
   glycine + suberyl-CoA -> CoA + H+ + Suberyl-Glycine  (cytosol)
   Genes: GLYAT
   Evidence: PMID 2775902, 947635 Closed in the default model.

11. L-serine ammonia-lyase, EC 4.3.1.17, 4.3.1.19
   serine -> H+ + NH3 + pyruvate  (cytosol)
   Genes: SDS or SDSL or SRR
   Evidence: PMID 4433562

12. L-Serine:pyruvate aminotransferase, EC 2.6.1.51
   pyruvate + serine -> alanine + hydroxypyruvate  (cytosol)
   Genes: AGXT
   Evidence: PMID 10347152, 6469715 Closed in the default model.

13. aminoacylase (N-acetyl-L-alanine), EC 3.5.1.14
   H2O + N-acetyl-L-alanine <-> acetate + alanine  (cytosol)
   Genes: ACY1
   Evidence: PMID 9518469

14. gamma-glutamyltransferase (alanine), EC 2.3.2.2
   alanine + GSH <-> cys-gly + gamma-L-glutamyl-L-alanine  (cytosol)
   Genes: GGT5 or GGT1 or GGTLC2 or GGT7 or GGT6 or GGTLC3
   Evidence: PMID 7892271, 7892271, 7892271, 7892271, 7892271, 7892271, 7892271, 7892271, 7892271, 7892271

15. hydroxypyruvate aldose-ketose-isomerase, EC 5.3.1.22
   hydroxypyruvate -> 2-hydroxy-3-oxopropanoate  (cytosol)
   Genes: HYI

16. L-serine hydro-lyase, EC 4.3.1.17, 4.3.1.19
   serine -> dehydroalanine + H2O  (cytosol)
   Genes: SDS or SDSL or SRR
   Evidence: PMID 4433562

17. 2-aminoacrylate aminohydrolase, EC 4.3.1.17, 4.3.1.19
   dehydroalanine + H2O -> H+ + NH3 + pyruvate  (cytosol)
   Genes: SDS or SDSL or SRR
   Evidence: PMID 15618015, 4156834

18. ATP:(R)-glycerate 3-phosphotransferase, EC 2.7.1.31
   ATP + glycerate -> 3-phospho-D-glycerate + ADP + H+  (mitochondria)
   Genes: GLYCTK
   Evidence: PMID 16753811, 216417, 2537226, 6252205

19. glycine N-acyltransferase (isobutyrylglycine), EC 2.3.1.13
   CoA + H+ + isobutyrylglycine -> glycine + isobutyryl-CoA  (mitochondria)
   Genes: GLYAT or GLYATL2
   Evidence: PMID 3707752 Closed in the default model.

20. glycine N-acyltransferase (isovalerylglycine), EC 2.3.1.13
   CoA + H+ + isovalerylglycine <-> glycine + isovaleryl-CoA  (mitochondria)
   Genes: GLYAT or GLYATL2 or GLYATL1
   Evidence: PMID 3707752

21. glycine N-acyltransferase (2-methylbutyryl-CoA), EC 2.3.1.13
   2-methylbutyryl-CoA + glycine <-> 2-methylbutyrylglycine + CoA + H+  (mitochondria)
   Genes: GLYAT or GLYATL2 or GLYATL1
   Evidence: PMID 3707752

22. Acetyl-CoA:glycine C-acetyltransferase, EC 2.3.1.29
   CoA + L-2-amino-3-oxobutanoic acid <-> acetyl-CoA + glycine  (mitochondria)
   Genes: GCAT

23. amino-acid N-acetyltransferase (N-acetyl-L-alanine), EC 2.3.1.1
   CoA + H+ + N-acetyl-L-alanine <-> acetyl-CoA + alanine  (mitochondria)
   Evidence: PMID 12594532, 12459178

24. Acetylation of Glycine
   acetyl-CoA + glycine -> CoA + H+ + Acetyl-Glycine  (mitochondria)
   Evidence: PMID 24816252

25. Acetylation of Threonine
   acetyl-CoA + threonine -> CoA + H+ + Acetyl-Threonine  (mitochondria)
   Evidence: PMID 24816252

26. Acetylation of Homoserine
   acetyl-CoA + homoserine -> CoA + H+ + Acetylhomoserine  (mitochondria)
   Evidence: PMID 24816252

27. L-Alanine:glyoxylate aminotransferase, EC 2.6.1.44
   alanine + glyoxalate -> glycine + pyruvate  (mitochondria)
   Genes: AGXT2 or AGXT Closed in the default model.

28. 5-aminolevulinate synthase (2-amino-3-oxoadipate), EC 2.3.1.37
   2-amino-3-oxoadipate + CoA <-> glycine + succinyl-CoA  (mitochondria)
   Genes: ALAS1 or CPNE7
   Evidence: PMID 7592562

29. succinyl-CoA:glycine C-succinyltransferase (decarboxylating), EC 2.3.1.37
   glycine + H+ + succinyl-CoA -> 5-aminolevulinate + CO2 + CoA  (mitochondria)
   Genes: ALAS1 or ALAS2 or CPNE7
   Evidence: PMID 7592562

30. 5,10-Methylenetetrahydrofolate:glycine hydroxymethyltransferase, EC 2.1.2.1
   5,10-methylene-THF + glycine + H2O <-> serine + THF  (mitochondria)
   Genes: SHMT2
   Evidence: PMID 10762066, 6821365, 8505317

31. dihydrolipoyl dehydrogenase (S-aminomethyldihydrolipoamide), EC 1.8.1.4, 2.1.2.10
   THF + [protein]-N6-(S-aminomethyldihydrolipoyl)lysine -> [protein]-N6-(dihydrolipoyl)lysine + 5,10-methylene-THF + H+ + NH3  (mitochondria)
   Genes: GCSH and AMT
   Evidence: PMID 24798336

32. dihydrolipoyl dehydrogenase ([protein]-N6-(lipoyl)lysine), EC 1.8.1.4, 2.1.2.10
   [protein]-N6-(lipoyl)lysine + glycine + H+ -> CO2 + [protein]-N6-(S-aminomethyldihydrolipoyl)lysine  (mitochondria)
   Genes: GCSH and GLDC
   Evidence: PMID 24798336 Closed in the default model.

33. Formation of Propionyl-Glycine, EC 2.3.1.13
   glycine + propanoyl-CoA -> CoA + H+ + Propionyl-Glycine  (mitochondria)
   Genes: GLYAT
   Note: https://www.springer.com/gp/book/9789400957800 Closed in the default model.

34. Formation of Tiglylglycine, EC 2.3.1.13
   glycine + tiglyl-CoA -> CoA + H+ + Tiglyl Glycine  (mitochondria)
   Genes: GLYAT
   Note: https://www.springer.com/gp/book/9789400957800 Closed in the default model.

35. 3-methylbutanoyl-CoA:electron-transfer flavoprotein 2,3-oxidoreductase, EC 1.3.8.4, 1.3.8.5
   3-methylcrotonyl-CoA + FADH2 <-> FAD + isovaleryl-CoA  (mitochondria)
   Genes: IVD or ACADSB
   Evidence: PMID 3597357, 9214289

36. short-chain 2-methylacyl-CoA dehydrogenase (methacrylyl-CoA), EC 1.3.8.5, 1.3.8.1
   FADH2 + methacrylyl-CoA <-> FAD + isobutyryl-CoA  (mitochondria)
   Genes: ACAD8 or ACADS or ACADSB
   Evidence: PMID 12855692, 6401712, 6874697, 3597357

37. glycine-N-acyltransferase (3-methylcrotonoylglycine), EC 2.3.1.13
   3-methylcrotonoylglycine + CoA + H+ -> 3-methylcrotonyl-CoA + glycine  (mitochondria)
   Genes: GLYAT
   Evidence: PMID 657530, 11406611 Closed in the default model.

38. (S)-2-methylbutanoyl-CoA:acceptor 2,3-oxidoreductase, EC 1.3.8.5, 1.3.8.1
   2-methylbutyryl-CoA + FAD <-> FADH2 + tiglyl-CoA  (mitochondria)
   Genes: ACAD8 or ACADS or ACADSB
   Evidence: PMID 6401712

39. sarcosine:oxygen oxidoreductase (demethylating), EC 1.5.3.1, 1.5.8.3
   FAD + H2O + sarcosine -> FADH2 + formaldehyde + glycine  (peroxisome)
   Genes: SARDH or PIPOX Closed in the default model.

40. glycine:oxygen oxidoreductase (deaminating), EC 1.4.3.3
   FAD + glycine + H2O -> FADH2 + glyoxalate + H+ + NH3  (peroxisome)
   Genes: DAO Closed in the default model.

41. L-Alanine:glyoxylate aminotransferase, EC 2.6.1.44
   alanine + glyoxalate -> glycine + pyruvate  (peroxisome)
   Genes: AGXT Closed in the default model.

42. L-Serine:pyruvate aminotransferase, EC 2.6.1.51
   pyruvate + serine -> alanine + hydroxypyruvate  (peroxisome)
   Genes: AGXT Closed in the default model.

43. aminoacetone:oxygen oxidoreductase(deaminating), EC 1.4.3.21
   aminoacetone + H2O + O2 -> H+ + H2O2 + methylglyoxal + NH3  (cytosol)
   Genes: AOC3 Closed in the default model.

44. (R)-Lactaldehyde:NAD+ oxidoreductase, EC 1.1.1.79, 1.1.1.81
   H+ + methylglyoxal + NADH -> D-lactaldehyde + NAD+  (cytosol)

45. L-2-amino-3-oxobutanoic acid decarboxylation
   H+ + L-2-amino-3-oxobutanoic acid -> aminoacetone + CO2  (mitochondria)

46. creatine kinase (creatine), EC 2.7.3.2
   ATP + creatine <-> ADP + creatine-phosphate + H+  (cytosol)
   Genes: CKM or CKMT2 or CKB or CKMT1A or CKMT1B

47. Trimethylaminoacetate:L-homosysteine S-methyltransferase, EC 2.1.1.5
   betaine + homocysteine -> dimethylglycine + methionine  (cytosol)
   Genes: BHMT2 or BHMT Closed in the default model.

48. Dihydrolipoamide:NAD+ oxidoreductase, EC 1.8.1.4, 2.1.2.10
   H+ + lipoamide + NADH <-> dihydrolipoamide + NAD+  (mitochondria)
   Genes: DLD
   Evidence: PMID 2643922

49. dimethylglycine dehydrogenase (dimethylglycine), EC 1.5.8.4
   dimethylglycine + FAD + H2O -> FADH2 + formaldehyde + sarcosine  (mitochondria)
   Genes: DMGDH Closed in the default model.

50. choline dehydrogenase (choline), EC 1.1.99.1
   choline + ubiquinone -> betaine aldehyde + ubiquinol  (mitochondria)
   Genes: CHDH
   Evidence: PMID 1218095, 9630673, 34428349

51. p-cumic alcohol:NAD+ oxidoreductase, EC 1.2.1.8
   betaine aldehyde + H2O + NAD+ -> betaine + 2 H+ + NADH  (mitochondria)
   Genes: ALDH7A1

52. ATP:L-homoserine O-phosphotransferase, EC 2.7.1.39
   ATP + homoserine -> ADP + H+ + O-phospho-L-homoserine  (cytosol)

53. O-phospho-L-homoserine phosphate-lyase (adding water, EC 4.2.3.1
   H2O + O-phospho-L-homoserine -> Pi + threonine  (cytosol)
   Genes: THNSL1

54. L-threonine acetaldehyde-lyase (glycine-forming)
   threonine -> acetaldehyde + glycine  (cytosol)

55. L-threonine ammonia-lyase (2-oxobutanoate-forming), EC 4.3.1.19
   threonine -> 2-oxobutyrate + H+ + NH3  (cytosol)
   Genes: SDS or SDSL

56. 2-oxobutyrate oxidation
   2-oxobutyrate + CoA + NAD+ -> CO2 + NADH + propanoyl-CoA  (cytosol)

57. Tetrahydrofolate:L-glutamate gamma-ligase (ADP-forming), EC 6.3.2.17
   6 ATP + 6 glutamate + THF -> 6 ADP + 6 H+ + 6 Pi + THF-hexaglutamate  (cytosol)
   Genes: FPGS
   Evidence: PMID 16859665, 2645826, 2695555, 7027025, 7142207

58. tetrahydropteroyl-poly-gamma-glutamate gamma-glutamylhydrolase, EC 3.4.19.9
   6 H2O + THF-hexaglutamate -> 6 glutamate + THF  (cytosol)
   Genes: GGH
   Evidence: PMID 12909365, 16859665, 17171578

59. glycolate:NADP+ oxidoreductase, EC 1.1.1.79, 1.1.1.81
   glyoxalate + H+ + NADPH <-> glycolate + NADP+  (cytosol)
   Genes: GRHPR

60. glycolate:oxygen 2-oxidoreductase, EC 1.1.3.15
   glycolate + O2 -> glyoxalate + H2O2  (cytosol)
   Genes: HAO1 Closed in the default model.

Genes: GLYCTK, GLYAT, GLYATL2, ACAD8, ACADS, ACADSB, IVD, GLYATL1, PHGDH, UBAC2, PSAT1, PSPH, SHMT1, GCAT, SARDH, PIPOX, AOC3, SDS, SDSL, SRR, GNMT, ALAS1, CPNE7, AGXT, ACY1, HYI, GATM, CKM, CKMT2, CKB, CKMT1A, CKMT1B, BHMT2, BHMT, PDPR, DMGDH, ALAS2, AGXT2, DAO, SHMT2, GGT5, GGT1, GGTLC2, GGT7, GGT6, GGTLC3, FPGS, GGH, DLD, GRHPR, HAO1, GCSH, GLDC, AMT, ALDH7A1, CHDH, THNSL1